Metabolic pathways - Methylobacterium terrae (part 2 of 9)
KEGG pathway mtea01100
Organism: Methylobacterium terrae (Prokaryotes > Bacteria > Alphaproteobacteria > Methylobacterium)
Derived from the reference map by orthology, which does not show that the pathway is active here.

Lysine biosynthesis, succinyl-DAP pathway, aspartate => lysine (module M00016, complete in this genome)
6. N-Succinyl-2-L-amino-6-oxoheptanedioate <=> N-Succinyl-LL-2,6-diaminoheptanedioate. N-Succinyl-LL-2,6-diaminoheptanedioate + 2-Oxoglutarate <=> N-Succinyl-2-L-amino-6-oxoheptanedioate + L-Glutamate (R04475, EC 2.6.1.17). Catalysed by acetylornithine/N-succinyldiaminopimelate aminotransferase: DK419_05585; N-succinyldiaminopimelate aminotransferase: DK419_08220.
7. N-Succinyl-LL-2,6-diaminoheptanedioate <=> LL-2,6-Diaminoheptanedioate. N-Succinyl-LL-2,6-diaminoheptanedioate + H2O <=> Succinate + LL-2,6-Diaminoheptanedioate (R02734, EC 3.5.1.18). Catalysed by succinyl-diaminopimelate desuccinylase: DK419_28170.
8. LL-2,6-Diaminoheptanedioate <=> meso-2,6-Diaminoheptanedioate (R02735, EC 5.1.1.7). Catalysed by diaminopimelate epimerase: DK419_17700.
9. meso-2,6-Diaminoheptanedioate <=> L-Lysine. meso-2,6-Diaminoheptanedioate <=> L-Lysine + CO2 (R00451, EC 4.1.1.20). Catalysed by diaminopimelate decarboxylase: lysA (DK419_17495).

Cobalamin biosynthesis, cobyrinate a,c-diamide => cobalamin (module M00122, complete in this genome)
1. Cob(II)yrinate a,c diamide <=> Adenosyl cobyrinate a,c diamide. 2 ATP + 2 Cob(II)yrinate a,c diamide + [Reduced NADPH---hemoprotein reductase] <=> 2 Triphosphate + 2 Adenosyl cobyrinate a,c diamide + [Oxidized NADPH---hemoprotein reductase] (R12184, EC 2.5.1.17). Catalysed by cob(I)alamin adenosyltransferase: DK419_17520; cob(I)alamin adenosyltransferase: cobO (DK419_17275).
2. Adenosyl cobyrinate a,c diamide <=> Adenosyl cobyrinate hexaamide. Adenosyl cobyrinate a,c diamide + 4 L-Glutamine + 4 ATP + 4 H2O <=> Adenosyl cobyrinate hexaamide + 4 L-Glutamate + 4 Orthophosphate + 4 ADP (R05225, EC 6.3.5.10). Catalysed by adenosylcobyric acid synthase: DK419_01650.
3. Adenosyl cobyrinate hexaamide <=> Adenosyl cobinamide. ATP + Adenosyl cobyrinate hexaamide + (R)-1-Aminopropan-2-ol <=> ADP + Orthophosphate + Adenosyl cobinamide (R07302, EC 6.3.1.10). Catalysed by adenosylcobinamide-phosphate synthase: cobD (DK419_03245).
4. Adenosyl cobinamide <=> Adenosyl cobinamide phosphate. Adenosyl cobinamide + ATP <=> Adenosyl cobinamide phosphate + ADP (R05221, EC 2.7.1.156). Catalysed by adenosylcobinamide kinase / adenosylcobinamide-phosphate guanylyltransferase: DK419_17280. Alternatively: Adenosyl cobinamide + GTP <=> Adenosyl cobinamide phosphate + GDP (R06558, EC 2.7.1.156). Catalysed by adenosylcobinamide kinase / adenosylcobinamide-phosphate guanylyltransferase: DK419_17280.
  Alternative to steps 3-4: Adenosyl cobyrinate hexaamide <=> Adenosyl cobinamide phosphate. Adenosyl cobyrinate hexaamide + D-1-Aminopropan-2-ol O-phosphate + ATP <=> Adenosyl cobinamide phosphate + ADP + Orthophosphate (R06529, EC 6.3.1.10). Catalysed by adenosylcobinamide-phosphate synthase: cobD.
5. Adenosyl cobinamide phosphate <=> Adenosine-GDP-cobinamide. Adenosyl cobinamide phosphate + GTP <=> Adenosine-GDP-cobinamide + Diphosphate (R05222, EC 2.7.7.62). Catalysed by adenosylcobinamide kinase / adenosylcobinamide-phosphate guanylyltransferase: DK419_17280.
6. New starting compound: Dimethylbenzimidazole <=> N1-(5-Phospho-alpha-D-ribosyl)-5,6-dimethylbenzimidazole. Nicotinate D-ribonucleotide + Dimethylbenzimidazole <=> Nicotinate + N1-(5-Phospho-alpha-D-ribosyl)-5,6-dimethylbenzimidazole + H+ (R04148, EC 2.4.2.21). Catalysed by nicotinate-nucleotide--dimethylbenzimidazole phosphoribosyltransferase: cobT (DK419_11665).
7. N1-(5-Phospho-alpha-D-ribosyl)-5,6-dimethylbenzimidazole <=> alpha-Ribazole. N1-(5-Phospho-alpha-D-ribosyl)-5,6-dimethylbenzimidazole + H2O <=> alpha-Ribazole + Orthophosphate (R04594, EC 3.1.3.73). Catalysed by alpha-ribazole phosphatase: DK419_16410.
8. Adenosine-GDP-cobinamide + alpha-Ribazole <=> Cobamide coenzyme. Cobamide coenzyme + GMP <=> Adenosine-GDP-cobinamide + alpha-Ribazole (R05223, EC 2.7.8.26). Catalysed by adenosylcobinamide-GDP ribazoletransferase: cobS (DK419_11660).

Formaldehyde assimilation, serine pathway (module M00346, complete in this genome)
1. Glycine <=> L-Serine. 5,10-Methylenetetrahydrofolate + Glycine + H2O <=> Tetrahydrofolate + L-Serine (R00945, EC 2.1.2.1). Catalysed by glycine hydroxymethyltransferase: glyA (DK419_11490), glyA (DK419_22120).
2. L-Serine <=> Hydroxypyruvate. L-Serine + Glyoxylate <=> Hydroxypyruvate + Glycine (R00588, EC 2.6.1.45). Catalysed by alanine-glyoxylate transaminase / serine-glyoxylate transaminase / serine-pyruvate transaminase: DK419_14255.
3. Hydroxypyruvate <=> D-Glycerate. D-Glycerate + NAD+ <=> Hydroxypyruvate + NADH + H+ (R01388, EC 1.1.1.26, 1.1.1.29, 1.1.1.81). Catalysed by glyoxylate reductase: DK419_12840; glycerate dehydrogenase: DK419_14260; glyoxylate/hydroxypyruvate reductase: DK419_02410, DK419_14980, DK419_20020.
4. D-Glycerate <=> 2-Phospho-D-glycerate. D-Glycerate + ATP <=> 2-Phospho-D-glycerate + ADP (R08572, EC 2.7.1.165). Catalysed by glycerate 2-kinase: DK419_15635, DK419_25205.
5. 2-Phospho-D-glycerate <=> Phosphoenolpyruvate. 2-Phospho-D-glycerate <=> Phosphoenolpyruvate + H2O (R00658, EC 4.2.1.11). Catalysed by enolase 1/2/3: DK419_25440.
6. Phosphoenolpyruvate <=> Oxaloacetate. Orthophosphate + Oxaloacetate <=> H2O + Phosphoenolpyruvate + CO2 (R00345, EC 4.1.1.31). Catalysed by phosphoenolpyruvate carboxylase: DK419_14285, DK419_20550.
7. Oxaloacetate <=> (S)-Malate. Reaction R00342 (mdh), as in step 10 of module M00009.
8. (S)-Malate <=> L-Malyl-CoA. ATP + (S)-Malate + CoA <=> ADP + Orthophosphate + L-Malyl-CoA (R01256, EC 6.2.1.9). Catalysed by malate-CoA ligase subunit alpha: DK419_14280; malate-CoA ligase subunit beta: DK419_14275.
9. L-Malyl-CoA <=> Glyoxylate. L-Malyl-CoA <=> Acetyl-CoA + Glyoxylate (R00473, EC 4.1.3.24). Catalysed by malyl-CoA/(S)-citramalyl-CoA lyase: DK419_14290, DK419_26925.
10. Glyoxylate <=> Glycine. Reaction R00588 (DK419_14255), as in step 2 of module M00346.

Methionine biosynthesis, aspartate => homoserine => methionine (module M00017, complete in this genome)
1. L-Aspartate <=> 4-Phospho-L-aspartate. Reaction R00480 (DK419_07815), as in step 1 of module M00016.
2. 4-Phospho-L-aspartate <=> L-Aspartate 4-semialdehyde. Reaction R02291 (DK419_21005), as in step 2 of module M00016.
3. L-Aspartate 4-semialdehyde <=> L-Homoserine. L-Homoserine + NAD+ <=> L-Aspartate 4-semialdehyde + NADH + H+ (R01773, EC 1.1.1.3). Catalysed by homoserine dehydrogenase: DK419_18720. Alternatively: L-Homoserine + NADP+ <=> L-Aspartate 4-semialdehyde + NADPH + H+ (R01775, EC 1.1.1.3). Catalysed by homoserine dehydrogenase: DK419_18720.
4. L-Homoserine <=> O-Succinyl-L-homoserine. Succinyl-CoA + L-Homoserine <=> CoA + O-Succinyl-L-homoserine (R01777, EC 2.3.1.46). Catalysed by homoserine O-acetyltransferase/O-succinyltransferase: DK419_02340.
5. O-Succinyl-L-homoserine <=> L-Cystathionine. O-Succinyl-L-homoserine + L-Cysteine <=> L-Cystathionine + Succinate (R03260, EC 2.5.1.48). Catalysed by cystathionine gamma-synthase: metB (DK419_07220), DK419_19900.
6. From the product of step 3: L-Homoserine <=> O-Phospho-L-homoserine. ATP + L-Homoserine <=> ADP + O-Phospho-L-homoserine (R01771, EC 2.7.1.39). Catalysed by homoserine kinase type II: DK419_09330.
7. O-Phospho-L-homoserine <=> L-Cystathionine. Reaction R13363. No gene is listed for this step.
8. L-Cystathionine <=> L-Homocysteine. L-Cystathionine + H2O <=> L-Homocysteine + Ammonia + Pyruvate (R01286, EC 4.4.1.13). Catalysed by cysteine-S-conjugate beta-lyase: DK419_02085, metC (DK419_26340).
9. L-Homocysteine <=> L-Methionine. 5-Methyltetrahydrofolate + L-Homocysteine <=> Tetrahydrofolate + L-Methionine (R00946, EC 2.1.1.13). Catalysed by 5-methyltetrahydrofolate--homocysteine methyltransferase: DK419_01780.

Gluconeogenesis, oxaloacetate => fructose-6P (module M00003, complete in this genome)
1. Oxaloacetate <=> Phosphoenolpyruvate. ATP + Oxaloacetate <=> ADP + Phosphoenolpyruvate + CO2 (R00341, EC 4.1.1.49). Catalysed by phosphoenolpyruvate carboxykinase (ATP): DK419_28330.
2. Phosphoenolpyruvate <=> 2-Phospho-D-glycerate. Reaction R00658 (DK419_25440), as in step 5 of module M00346.
3. 2-Phospho-D-glycerate <=> 3-Phospho-D-glycerate (R01518, EC 5.4.2.11). Catalysed by 2,3-bisphosphoglycerate-dependent phosphoglycerate mutase: DK419_22775; 2,3-bisphosphoglycerate-dependent phosphoglycerate mutase: DK419_23885.
4. 3-Phospho-D-glycerate <=> 3-Phospho-D-glyceroyl phosphate. ATP + 3-Phospho-D-glycerate <=> ADP + 3-Phospho-D-glyceroyl phosphate (R01512, EC 2.7.2.3). Catalysed by phosphoglycerate kinase: pgk (DK419_10575).
5. 3-Phospho-D-glyceroyl phosphate <=> D-Glyceraldehyde 3-phosphate. D-Glyceraldehyde 3-phosphate + Orthophosphate + NAD+ <=> 3-Phospho-D-glyceroyl phosphate + NADH + H+ (R01061, EC 1.2.1.12). Catalysed by glyceraldehyde 3-phosphate dehydrogenase (phosphorylating): gap (DK419_10565).
6. D-Glyceraldehyde 3-phosphate <=> Glycerone phosphate (R01015, EC 5.3.1.1). Catalysed by triosephosphate isomerase (TIM): DK419_12930.
7. Glycerone phosphate + D-Glyceraldehyde 3-phosphate <=> D-Fructose 1,6-bisphosphate. D-Fructose 1,6-bisphosphate <=> Glycerone phosphate + D-Glyceraldehyde 3-phosphate (R01068, EC 4.1.2.13). Catalysed by fructose-bisphosphate aldolase, class II: DK419_10580.
8. D-Fructose 1,6-bisphosphate <=> D-Fructose 6-phosphate. D-Fructose 1,6-bisphosphate + H2O <=> D-Fructose 6-phosphate + Orthophosphate (R00762, EC 3.1.3.11). Catalysed by fructose-1,6-bisphosphatase I: DK419_00455; fructose-1,6-bisphosphatase II / sedoheptulose-1,7-bisphosphatase: glpX (DK419_18715).

Benzoate degradation, benzoate => catechol / methylbenzoate => methylcatechol (module M00551, complete in this genome)
1. Benzoate <=> (1R,6S)-1,6-Dihydroxycyclohexa-2,4-diene-1-carboxylate. Benzoate + NADH + H+ + Oxygen <=> (1R,6S)-1,6-Dihydroxycyclohexa-2,4-diene-1-carboxylate + NAD+ (R05621, EC 1.14.12.10). Catalysed by benzoate/toluate 1,2-dioxygenase subunit alpha: benA (DK419_08700); benzoate/toluate 1,2-dioxygenase subunit beta: benB (DK419_08705); benzoate/toluate 1,2-dioxygenase reductase component: DK419_08710.
2. (1R,6S)-1,6-Dihydroxycyclohexa-2,4-diene-1-carboxylate <=> Catechol. (1R,6S)-1,6-Dihydroxycyclohexa-2,4-diene-1-carboxylate + NAD+ <=> Catechol + NADH + CO2 + H+ (R00813, EC 1.3.1.25). Catalysed by dihydroxycyclohexadiene carboxylate dehydrogenase: DK419_08715.
3. New starting compound: Toluate <=> cis-1,2-Dihydroxy-4-methylcyclohexa-3,5-diene-1-carboxylate. Toluate + Oxygen + NADH + H+ <=> cis-1,2-Dihydroxy-4-methylcyclohexa-3,5-diene-1-carboxylate + NAD+ (R05290, EC 1.14.12.-). Catalysed by benzoate/toluate 1,2-dioxygenase subunit alpha: benA; benzoate/toluate 1,2-dioxygenase subunit beta: benB; benzoate/toluate 1,2-dioxygenase reductase component: DK419_08710.
4. cis-1,2-Dihydroxy-4-methylcyclohexa-3,5-diene-1-carboxylate <=> 4-Methylcatechol. cis-1,2-Dihydroxy-4-methylcyclohexa-3,5-diene-1-carboxylate + NAD+ <=> 4-Methylcatechol + CO2 + NADH + H+ (R05292, EC 1.3.1.67). Catalysed by dihydroxycyclohexadiene carboxylate dehydrogenase: DK419_08715.
5. New starting compound: o-Toluate <=> 1,2-Dihydroxy-6-methylcyclohexa-3,5-dienecarboxylate. o-Toluate + Oxygen + NADH + H+ <=> 1,2-Dihydroxy-6-methylcyclohexa-3,5-dienecarboxylate + NAD+ (R05428, EC 1.14.12.-). Catalysed by benzoate/toluate 1,2-dioxygenase subunit alpha: benA; benzoate/toluate 1,2-dioxygenase subunit beta: benB; benzoate/toluate 1,2-dioxygenase reductase component: DK419_08710.
6. 1,2-Dihydroxy-6-methylcyclohexa-3,5-dienecarboxylate <=> 2,3-Dihydroxytoluene. 1,2-Dihydroxy-6-methylcyclohexa-3,5-dienecarboxylate + NAD+ <=> 2,3-Dihydroxytoluene + NADH + CO2 + H+ (R05314, EC 1.3.1.68). Catalysed by dihydroxycyclohexadiene carboxylate dehydrogenase: DK419_08715.
7. New starting compound: m-Methylbenzoate <=> 1,6-Dihydroxy-5-methylcyclohexa-2,4-dienecarboxylate. m-Methylbenzoate + NADH + Oxygen + H+ <=> 1,6-Dihydroxy-5-methylcyclohexa-2,4-dienecarboxylate + NAD+ (R05665, EC 1.14.12.-). Catalysed by benzoate/toluate 1,2-dioxygenase subunit alpha: benA; benzoate/toluate 1,2-dioxygenase subunit beta: benB; benzoate/toluate 1,2-dioxygenase reductase component: DK419_08710.
8. 1,6-Dihydroxy-5-methylcyclohexa-2,4-dienecarboxylate <=> 2,3-Dihydroxytoluene. 1,6-Dihydroxy-5-methylcyclohexa-2,4-dienecarboxylate + NAD+ <=> 2,3-Dihydroxytoluene + CO2 + NADH + H+ (R05309, EC 1.3.1.-). Catalysed by dihydroxycyclohexadiene carboxylate dehydrogenase: DK419_08715.

PreQ1 biosynthesis, GTP => 7-Aminomethyl-7-deazaguanine (module M00988, complete in this genome)
1. GTP <=> Formamidopyrimidine nucleoside triphosphate. GTP + H2O <=> Formamidopyrimidine nucleoside triphosphate (R00428, EC 3.5.4.16). Catalysed by GTP cyclohydrolase IA: folE (DK419_23510).
2. Formamidopyrimidine nucleoside triphosphate <=> 2,5-Diaminopyrimidine nucleoside triphosphate. Formamidopyrimidine nucleoside triphosphate + H2O <=> 2,5-Diaminopyrimidine nucleoside triphosphate + Formate (R05046, EC 3.5.4.16). Catalysed by GTP cyclohydrolase IA: folE.
3. 2,5-Diaminopyrimidine nucleoside triphosphate <=> 2,5-Diamino-6-(5'-triphosphoryl-3',4'-trihydroxy-2'-oxopentyl)-amino-4-oxopyrimidine (R05048, EC 3.5.4.16). Catalysed by GTP cyclohydrolase IA: folE.
4. 2,5-Diamino-6-(5'-triphosphoryl-3',4'-trihydroxy-2'-oxopentyl)-amino-4-oxopyrimidine <=> 7,8-Dihydroneopterin 3'-triphosphate. 7,8-Dihydroneopterin 3'-triphosphate + H2O <=> 2,5-Diamino-6-(5'-triphosphoryl-3',4'-trihydroxy-2'-oxopentyl)-amino-4-oxopyrimidine (R04639, EC 3.5.4.16). Catalysed by GTP cyclohydrolase IA: folE.
5. 7,8-Dihydroneopterin 3'-triphosphate <=> 6-Carboxy-5,6,7,8-tetrahydropterin. 7,8-Dihydroneopterin 3'-triphosphate + H2O <=> 6-Carboxy-5,6,7,8-tetrahydropterin + Acetaldehyde + Triphosphate (R09959, EC 4.1.2.50). Catalysed by 6-pyruvoyltetrahydropterin/6-carboxytetrahydropterin synthase: queD (DK419_28400).
6. 6-Carboxy-5,6,7,8-tetrahydropterin <=> 7-Carboxy-7-carbaguanine. 6-Carboxy-5,6,7,8-tetrahydropterin <=> 7-Carboxy-7-carbaguanine + Ammonia (R10002, EC 4.3.99.3). Catalysed by 7-carboxy-7-deazaguanine synthase: queE (DK419_28395).
7. 7-Carboxy-7-carbaguanine <=> 7-Cyano-7-carbaguanine. 2 ATP + Ammonia + 7-Carboxy-7-carbaguanine <=> 2 AMP + 2 Diphosphate + 7-Cyano-7-carbaguanine (R09978, EC 6.3.4.20). Catalysed by 7-cyano-7-deazaguanine synthase: queC (DK419_06775).
8. 7-Cyano-7-carbaguanine <=> 7-Aminomethyl-7-carbaguanine. 7-Aminomethyl-7-carbaguanine + 2 NADP+ <=> 7-Cyano-7-carbaguanine + 2 NADPH + 2 H+ (R07605, EC 1.7.1.13). Catalysed by 7-cyano-7-deazaguanine reductase: DK419_25445.

Betaine degradation, bacteria, betaine => pyruvate (module M00975, complete in this genome)
1. Betaine <=> N,N-Dimethylglycine. Betaine + NADH + H+ + Oxygen <=> N,N-Dimethylglycine + NAD+ + Formaldehyde + H2O (R13016, EC 1.14.13.251). Catalysed by glycine betaine monooxygenase A: DK419_22035; glycine betaine monooxygenase B: DK419_22040.
2. N,N-Dimethylglycine <=> Sarcosine. N,N-Dimethylglycine + 2 Oxidized ferredoxin + H2O <=> Sarcosine + Formaldehyde + 2 Reduced ferredoxin + 2 H+ (R13028, EC 1.5.7.3). Catalysed by N,N-dimethylglycine/sarcosine dehydrogenase: DK419_22045; N,N-dimethylglycine/sarcosine dehydrogenase ferredoxin subunit: DK419_22050; N,N-dimethylglycine/sarcosine catabolism electron transfer flavoprotein subunit alpha: DK419_22055; N,N-dimethylglycine/sarcosine catabolism electron transfer flavoprotein subunit beta: DK419_22060.
3. Sarcosine <=> Glycine. Sarcosine + H2O + Oxygen <=> Glycine + Formaldehyde + Hydrogen peroxide (R00610, EC 1.5.3.1). Catalysed by sarcosine oxidase, subunit alpha: DK419_22085; sarcosine oxidase, subunit beta: DK419_22095; sarcosine oxidase, subunit delta: DK419_22090; sarcosine oxidase, subunit gamma: DK419_22080. Alternatively: Sarcosine + Tetrahydrofolate + Oxygen <=> Glycine + 5,10-Methylenetetrahydrofolate + Hydrogen peroxide (R12967, EC 1.5.3.24). Catalysed by sarcosine oxidase, subunit alpha: DK419_22085; sarcosine oxidase, subunit beta: DK419_22095; sarcosine oxidase, subunit delta: DK419_22090; sarcosine oxidase, subunit gamma: DK419_22080. Alternatively: Sarcosine + 2 Oxidized ferredoxin + H2O <=> Glycine + Formaldehyde + 2 Reduced ferredoxin + 2 H+ (R13029, EC 1.5.7.3). Catalysed by N,N-dimethylglycine/sarcosine dehydrogenase: DK419_22045; N,N-dimethylglycine/sarcosine dehydrogenase ferredoxin subunit: DK419_22050; N,N-dimethylglycine/sarcosine catabolism electron transfer flavoprotein subunit alpha: DK419_22055; N,N-dimethylglycine/sarcosine catabolism electron transfer flavoprotein subunit beta: DK419_22060.
4. Glycine <=> L-Serine. Reaction R00945 (glyA), as in step 1 of module M00346.
5. L-Serine <=> Pyruvate. L-Serine <=> Pyruvate + Ammonia (R00220, EC 4.3.1.17, 4.3.1.19). Catalysed by L-serine dehydratase: DK419_22075; threonine dehydratase: DK419_10355, ilvA (DK419_11720).

UDP-MurNAc biosynthesis, Fru-6P => UDP-MurNAc (module M00995, complete in this genome)
1. D-Fructose 6-phosphate <=> D-Glucosamine 6-phosphate. L-Glutamine + D-Fructose 6-phosphate <=> L-Glutamate + D-Glucosamine 6-phosphate (R00768, EC 2.6.1.16). Catalysed by glutamine---fructose-6-phosphate transaminase (isomerizing): glmS (DK419_01205), glmS (DK419_23635).
2. D-Glucosamine 6-phosphate <=> alpha-D-Glucosamine 1-phosphate. alpha-D-Glucosamine 1-phosphate <=> D-Glucosamine 6-phosphate (R02060, EC 5.4.2.10). Catalysed by phosphoglucosamine mutase: DK419_07440.
3. alpha-D-Glucosamine 1-phosphate <=> N-Acetyl-alpha-D-glucosamine 1-phosphate. Acetyl-CoA + alpha-D-Glucosamine 1-phosphate <=> CoA + N-Acetyl-alpha-D-glucosamine 1-phosphate (R05332, EC 2.3.1.157). Catalysed by bifunctional UDP-N-acetylglucosamine pyrophosphorylase / glucosamine-1-phosphate N-acetyltransferase: glmU (DK419_23610); glucosamine-1-phosphate N-acetyltransferase: DK419_09850.
4. N-Acetyl-alpha-D-glucosamine 1-phosphate <=> UDP-N-acetyl-alpha-D-glucosamine. UTP + N-Acetyl-alpha-D-glucosamine 1-phosphate <=> Diphosphate + UDP-N-acetyl-alpha-D-glucosamine (R00416, EC 2.7.7.23). Catalysed by bifunctional UDP-N-acetylglucosamine pyrophosphorylase / glucosamine-1-phosphate N-acetyltransferase: glmU.
5. UDP-N-acetyl-alpha-D-glucosamine <=> UDP-N-acetyl-3-(1-carboxyvinyl)-D-glucosamine. Phosphoenolpyruvate + UDP-N-acetyl-alpha-D-glucosamine <=> UDP-N-acetyl-3-(1-carboxyvinyl)-D-glucosamine + Orthophosphate (R00660, EC 2.5.1.7). Catalysed by UDP-N-acetylglucosamine 1-carboxyvinyltransferase: murA (DK419_20690).
6. UDP-N-acetyl-3-(1-carboxyvinyl)-D-glucosamine <=> UDP-N-acetylmuramate. UDP-N-acetylmuramate + NAD+ <=> UDP-N-acetyl-3-(1-carboxyvinyl)-D-glucosamine + NADH + H+ (R03191, EC 1.3.1.98). Catalysed by UDP-N-acetylmuramate dehydrogenase: DK419_03575. Alternatively: UDP-N-acetylmuramate + NADP+ <=> UDP-N-acetyl-3-(1-carboxyvinyl)-D-glucosamine + NADPH + H+ (R03192, EC 1.3.1.98). Catalysed by UDP-N-acetylmuramate dehydrogenase: DK419_03575.

Tryptophan biosynthesis, chorismate => tryptophan (module M00023, complete in this genome)
1. Chorismate <=> Anthranilate. Chorismate + Ammonia <=> Anthranilate + Pyruvate + H2O (R00985, EC 4.1.3.27). Catalysed by anthranilate synthase component I: trpE (DK419_12920); anthranilate synthase component II: DK419_14175. Alternatively: Chorismate + L-Glutamine <=> Anthranilate + Pyruvate + L-Glutamate (R00986, EC 4.1.3.27). Catalysed by anthranilate synthase component I: trpE; anthranilate synthase component II: DK419_14175.
2. Anthranilate <=> N-(5-Phospho-D-ribosyl)anthranilate. N-(5-Phospho-D-ribosyl)anthranilate + Diphosphate <=> Anthranilate + 5-Phospho-alpha-D-ribose 1-diphosphate (R01073, EC 2.4.2.18). Catalysed by anthranilate phosphoribosyltransferase: trpD (DK419_14170).
3. N-(5-Phospho-D-ribosyl)anthranilate <=> 1-(2-Carboxyphenylamino)-1-deoxy-D-ribulose 5-phosphate (R03509, EC 5.3.1.24). Catalysed by phosphoribosylanthranilate isomerase: DK419_16115.
4. 1-(2-Carboxyphenylamino)-1-deoxy-D-ribulose 5-phosphate <=> Indoleglycerol phosphate. 1-(2-Carboxyphenylamino)-1-deoxy-D-ribulose 5-phosphate <=> Indoleglycerol phosphate + CO2 + H2O (R03508, EC 4.1.1.48). Catalysed by indole-3-glycerol phosphate synthase: DK419_14165.
5. Indoleglycerol phosphate <=> L-Tryptophan. L-Serine + Indoleglycerol phosphate <=> L-Tryptophan + D-Glyceraldehyde 3-phosphate + H2O (R02722, EC 4.2.1.20). Catalysed by tryptophan synthase alpha chain: DK419_27595; tryptophan synthase beta chain: trpB (DK419_16110).

Ornithine biosynthesis, glutamate => ornithine (module M00028, complete in this genome)
1. L-Glutamate <=> N-Acetyl-L-glutamate. Acetyl-CoA + L-Glutamate <=> CoA + N-Acetyl-L-glutamate (R00259, EC 2.3.1.1). Catalysed by glutamate N-acetyltransferase / amino-acid N-acetyltransferase: DK419_06865.
2. N-Acetyl-L-glutamate <=> N-Acetyl-L-glutamate 5-phosphate. ATP + N-Acetyl-L-glutamate <=> ADP + N-Acetyl-L-glutamate 5-phosphate (R02649, EC 2.7.2.8). Catalysed by acetylglutamate kinase: argB (DK419_17920).
3. N-Acetyl-L-glutamate 5-phosphate <=> N-Acetyl-L-glutamate 5-semialdehyde. N-Acetyl-L-glutamate 5-semialdehyde + Orthophosphate + NADP+ <=> N-Acetyl-L-glutamate 5-phosphate + NADPH + H+ (R03443, EC 1.2.1.38). Catalysed by N-acetyl-gamma-glutamyl-phosphate reductase: DK419_07570.
4. N-Acetyl-L-glutamate 5-semialdehyde <=> N-Acetylornithine. N-Acetylornithine + 2-Oxoglutarate <=> N-Acetyl-L-glutamate 5-semialdehyde + L-Glutamate (R02283, EC 2.6.1.11). Catalysed by acetylornithine/N-succinyldiaminopimelate aminotransferase: DK419_05585.
5. N-Acetylornithine <=> L-Ornithine. N-Acetylornithine + H2O <=> Acetate + L-Ornithine (R00669, EC 3.5.1.16). Catalysed by acetylornithine deacetylase: argE (DK419_03785), argE (DK419_05610), DK419_08055, argE (DK419_21820). Alternatively: N-Acetylornithine + L-Glutamate <=> L-Ornithine + N-Acetyl-L-glutamate (R02282, EC 2.3.1.35). Catalysed by glutamate N-acetyltransferase / amino-acid N-acetyltransferase: DK419_06865.

Lycopene biosynthesis, geranylgeranyl-PP => lycopene (module M00097, complete in this genome)
1. Geranylgeranyl diphosphate <=> Prephytoene diphosphate. 2 Geranylgeranyl diphosphate <=> Diphosphate + Prephytoene diphosphate (R02065, EC 2.5.1.32). Catalysed by 15-cis-phytoene synthase: DK419_05095, DK419_17180.
2. Prephytoene diphosphate <=> 15-cis-Phytoene. Prephytoene diphosphate <=> Diphosphate + 15-cis-Phytoene (R04218, EC 2.5.1.32). Catalysed by 15-cis-phytoene synthase: DK419_05095, DK419_17180.
3. 15-cis-Phytoene <=> 15,9'-dicis-Phytofluene. Reaction R09653. No gene is listed for this step.
4. 15,9'-dicis-Phytofluene <=> 9,15,9'-tricis-zeta-Carotene. Reaction R09654. No gene is listed for this step.
5. 9,15,9'-tricis-zeta-Carotene <=> 9,9'-dicis-zeta-Carotene. Reaction R09655. No gene is listed for this step.
6. 9,9'-dicis-zeta-Carotene <=> 7,9,9'-tricis-Neurosporene. Reaction R09656. No gene is listed for this step.
7. 7,9,9'-tricis-Neurosporene <=> 7,9,7',9'-tetracis-Lycopene. Reaction R09658. No gene is listed for this step.
8. 7,9,7',9'-tetracis-Lycopene <=> Lycopene. Reaction R07512. No gene is listed for this step.
9. From the product of step 2: 15-cis-Phytoene <=> all-trans-Phytofluene. 15-cis-Phytoene + Acceptor <=> all-trans-Phytofluene + Reduced acceptor (R09692, EC 1.3.99.28, 1.3.99.29, 1.3.99.31). Catalysed by phytoene desaturase: DK419_05090, DK419_25670.
10. all-trans-Phytofluene <=> all-trans-zeta-Carotene. all-trans-Phytofluene + Acceptor <=> all-trans-zeta-Carotene + Reduced acceptor (R04787, EC 1.3.99.28, 1.3.99.29, 1.3.99.31). Catalysed by phytoene desaturase: DK419_05090, DK419_25670.
11. all-trans-zeta-Carotene <=> all-trans-Neurosporene. all-trans-zeta-Carotene + Reduced acceptor + Oxygen <=> all-trans-Neurosporene + 2 H2O + Acceptor (R04798, EC 1.3.99.26, 1.3.99.28, 1.3.99.31). Catalysed by phytoene desaturase: DK419_05090, DK419_25670.
12. all-trans-Neurosporene <=> Lycopene. all-trans-Neurosporene + Reduced acceptor + Oxygen <=> Lycopene + Acceptor + 2 H2O (R04800, EC 1.3.99.26, 1.3.99.31). Catalysed by phytoene desaturase: DK419_05090, DK419_25670.

Adenine ribonucleotide degradation, AMP => Urate (module M00958, complete in this genome)
1. AMP <=> IMP. Reaction R00181. No gene is listed for this step.
2. IMP <=> Inosine. IMP + H2O <=> Inosine + Orthophosphate (R01126, EC 3.1.3.5). Catalysed by 5'/3'-nucleotidase: DK419_17220; 5'-nucleotidase / UDP-sugar diphosphatase: DK419_00420.
3. From the substrate of step 1: AMP <=> Adenosine. AMP + H2O <=> Adenosine + Orthophosphate (R00183, EC 3.1.3.5). Catalysed by 5'/3'-nucleotidase: DK419_17220; 5'-nucleotidase / UDP-sugar diphosphatase: DK419_00420.
4. Adenosine <=> Inosine. Adenosine + H2O <=> Inosine + Ammonia (R01560, EC 3.5.4.4). Catalysed by purine-nucleoside/S-methyl-5'-thioadenosine phosphorylase / adenosine deaminase: pgeF (DK419_11705).
5. Inosine <=> Hypoxanthine. Inosine + Orthophosphate <=> Hypoxanthine + alpha-D-Ribose 1-phosphate (R01863, EC 2.4.2.1). Catalysed by purine-nucleoside phosphorylase: DK419_16800; purine-nucleoside/S-methyl-5'-thioadenosine phosphorylase / adenosine deaminase: pgeF.
6. Hypoxanthine <=> Xanthine. Hypoxanthine + NAD+ + H2O <=> Xanthine + NADH + H+ (R01768, EC 1.17.1.4). Catalysed by xanthine dehydrogenase YagR molybdenum-binding subunit: DK419_02965, DK419_19375, DK419_23705; xanthine dehydrogenase YagS FAD-binding subunit: DK419_02970, DK419_19370, DK419_23710; xanthine dehydrogenase YagT iron-sulfur-binding subunit: DK419_02975, DK419_19365, DK419_23715.
7. Xanthine <=> Urate. Xanthine + NAD+ + H2O <=> Urate + NADH + H+ (R02103, EC 1.17.1.4). Catalysed by xanthine dehydrogenase YagR molybdenum-binding subunit: DK419_02965, DK419_19375, DK419_23705; xanthine dehydrogenase YagS FAD-binding subunit: DK419_02970, DK419_19370, DK419_23710; xanthine dehydrogenase YagT iron-sulfur-binding subunit: DK419_02975, DK419_19365, DK419_23715.

Spirilloxanthin biosynthesis, bacteria, lycopene => spirilloxanthin (module M01039, complete in this genome)
1. Lycopene <=> 1-Hydroxy-1,2-dihydrolycopene. Lycopene + H2O <=> 1-Hydroxy-1,2-dihydrolycopene (R07519, EC 4.2.1.131). Catalysed by carotenoid 1,2-hydratase: DK419_04890.
2. 1-Hydroxy-1,2-dihydrolycopene <=> 3,4-Dehydrorhodopin. 1-Hydroxy-1,2-dihydrolycopene + Acceptor <=> 3,4-Dehydrorhodopin + Reduced acceptor (R07520, EC 1.3.99.27). Catalysed by 1-hydroxycarotenoid 3,4-desaturase: DK419_04895.
3. 3,4-Dehydrorhodopin <=> Anhydrorhodovibrin. 3,4-Dehydrorhodopin + S-Adenosyl-L-methionine <=> Anhydrorhodovibrin + S-Adenosyl-L-homocysteine (R07521, EC 2.1.1.210). Catalysed by demethylspheroidene O-methyltransferase: DK419_04910.
4. Anhydrorhodovibrin <=> Rhodovibrin. Anhydrorhodovibrin + H2O <=> Rhodovibrin (R07522, EC 4.2.1.131). Catalysed by carotenoid 1,2-hydratase: DK419_04890.
5. Rhodovibrin <=> Hydroxyspirilloxanthin (R07523, EC 1.3.99.27). Catalysed by 1-hydroxycarotenoid 3,4-desaturase: DK419_04895.
6. Hydroxyspirilloxanthin <=> Spirilloxanthin. Hydroxyspirilloxanthin + S-Adenosyl-L-methionine <=> Spirilloxanthin + S-Adenosyl-L-homocysteine (R07524, EC 2.1.1.210). Catalysed by demethylspheroidene O-methyltransferase: DK419_04910.

Guanine ribonucleotide biosynthesis, IMP => GDP,GTP (module M00050, complete in this genome)
1. IMP <=> Xanthosine 5'-phosphate. IMP + NAD+ + H2O <=> Xanthosine 5'-phosphate + NADH + H+ (R01130, EC 1.1.1.205). Catalysed by IMP dehydrogenase: DK419_10545.
2. Xanthosine 5'-phosphate <=> GMP. ATP + Xanthosine 5'-phosphate + Ammonia <=> AMP + Diphosphate + GMP (R01230, EC 6.3.5.2). Catalysed by GMP synthase (glutamine-hydrolysing): DK419_05405, DK419_05770, DK419_23835. Alternatively: ATP + Xanthosine 5'-phosphate + L-Glutamine + H2O <=> AMP + Diphosphate + GMP + L-Glutamate (R01231, EC 6.3.5.2). Catalysed by GMP synthase (glutamine-hydrolysing): DK419_05405, DK419_05770, DK419_23835.
3. GMP <=> GDP. ATP + GMP <=> ADP + GDP (R00332, EC 2.7.4.8). Catalysed by guanylate kinase: DK419_07885.
4. GDP <=> GTP. ATP + GDP <=> ADP + GTP (R00330, EC 2.7.4.6). Catalysed by nucleoside-diphosphate kinase: DK419_24135.

Pyrimidine ribonucleotide biosynthesis, UMP => UDP/UTP,CDP/CTP (module M00052, complete in this genome)
1. UMP <=> UDP. ATP + UMP <=> ADP + UDP (R00158, EC 2.7.4.22). Catalysed by uridylate kinase: DK419_22550.
2. UDP <=> UTP. ATP + UDP <=> ADP + UTP (R00156, EC 2.7.4.6). Catalysed by nucleoside-diphosphate kinase: DK419_24135.
3. UTP <=> CTP. ATP + UTP + Ammonia <=> ADP + Orthophosphate + CTP (R00571, EC 6.3.4.2). Catalysed by CTP synthase: DK419_04665. Alternatively: ATP + UTP + L-Glutamine + H2O <=> ADP + Orthophosphate + CTP + L-Glutamate (R00573, EC 6.3.4.2). Catalysed by CTP synthase: DK419_04665.
4. CTP <=> CDP. ATP + CDP <=> ADP + CTP (R00570, EC 2.7.4.6). Catalysed by nucleoside-diphosphate kinase: DK419_24135.

Histidine degradation, histidine => N-formiminoglutamate => glutamate (module M00045, complete in this genome)
1. L-Histidine <=> Urocanate. L-Histidine <=> Urocanate + Ammonia (R01168, EC 4.3.1.3). Catalysed by histidine ammonia-lyase: hutH (DK419_07420).
2. Urocanate <=> 4-Imidazolone-5-propanoate. 4-Imidazolone-5-propanoate <=> Urocanate + H2O (R02914, EC 4.2.1.49). Catalysed by urocanate hydratase: DK419_09130.
3. 4-Imidazolone-5-propanoate <=> N-Formimino-L-glutamate. 4-Imidazolone-5-propanoate + H2O <=> N-Formimino-L-glutamate (R02288, EC 3.5.2.7). Catalysed by imidazolonepropionase: DK419_09125.
4. N-Formimino-L-glutamate <=> N-Formyl-L-glutamate. N-Formimino-L-glutamate + H2O <=> N-Formyl-L-glutamate + Ammonia (R02286, EC 3.5.3.13). Catalysed by formimidoylglutamate deiminase: DK419_09120.
5. N-Formyl-L-glutamate <=> L-Glutamate. N-Formyl-L-glutamate + H2O <=> Formate + L-Glutamate (R00525, EC 3.5.1.68). Catalysed by N-formylglutamate deformylase: hutG (DK419_07415).

NAD biosynthesis, aspartate => quinolinate => NAD (module M00115, complete in this genome)
1. L-Aspartate <=> Iminoaspartate. L-Aspartate + Oxygen <=> Iminoaspartate + Hydrogen peroxide (R00481, EC 1.4.3.16). Catalysed by L-aspartate oxidase: DK419_21200.
2. Iminoaspartate <=> Quinolinate. Quinolinate + 2 H2O + Orthophosphate <=> Iminoaspartate + Glycerone phosphate (R04292, EC 2.5.1.72). Catalysed by quinolinate synthase: DK419_21205.
3. Quinolinate <=> Nicotinate D-ribonucleotide. Nicotinate D-ribonucleotide + Diphosphate + CO2 <=> Quinolinate + 5-Phospho-alpha-D-ribose 1-diphosphate (R03348, EC 2.4.2.19). Catalysed by nicotinate-nucleotide pyrophosphorylase (carboxylating): DK419_21195.
4. Nicotinate D-ribonucleotide <=> Deamino-NAD+. ATP + Nicotinate D-ribonucleotide <=> Diphosphate + Deamino-NAD+ (R03005, EC 2.7.7.18). Catalysed by nicotinate-nucleotide adenylyltransferase: DK419_28300.
5. Deamino-NAD+ <=> NAD+. ATP + Deamino-NAD+ + L-Glutamine + H2O <=> AMP + Diphosphate + NAD+ + L-Glutamate (R00257, EC 6.3.5.1). Catalysed by NAD+ synthase (glutamine-hydrolysing): DK419_24700.

Coenzyme A biosynthesis, pantothenate => CoA (module M00120, complete in this genome)
1. Pantothenate <=> D-4'-Phosphopantothenate. ATP + Pantothenate <=> ADP + D-4'-Phosphopantothenate (R03018, EC 2.7.1.33). Catalysed by type I pantothenate kinase: DK419_11610.
2. D-4'-Phosphopantothenate <=> (R)-4'-Phosphopantothenoyl-L-cysteine. CTP + D-4'-Phosphopantothenate + L-Cysteine <=> CMP + Diphosphate + (R)-4'-Phosphopantothenoyl-L-cysteine (R04231, EC 6.3.2.5). Catalysed by phosphopantothenoylcysteine decarboxylase / phosphopantothenate---cysteine ligase: coaBC (DK419_22580).
3. (R)-4'-Phosphopantothenoyl-L-cysteine <=> Pantetheine 4'-phosphate. (R)-4'-Phosphopantothenoyl-L-cysteine <=> Pantetheine 4'-phosphate + CO2 (R03269, EC 4.1.1.36). Catalysed by phosphopantothenoylcysteine decarboxylase / phosphopantothenate---cysteine ligase: coaBC.
4. Pantetheine 4'-phosphate <=> Dephospho-CoA. ATP + Pantetheine 4'-phosphate <=> Diphosphate + Dephospho-CoA (R03035, EC 2.7.7.3). Catalysed by pantetheine-phosphate adenylyltransferase: DK419_03335.
